Organism: Saccharomyces cerevisiae S288C
Source: YMDB

## Proteins
Probable 1-acyl-sn-glycerol-3-phosphate acyltransferase (SLC1, YDL052C, P33333); Glycerol-3-phosphate O-acyltransferase 1 (GPT1, YBL011W, P32784); Glycerol-3-phosphate O-acyltransferase 2 (GPT2, YKR067W, P36148); Lysophospholipid acyltransferase (ALE1, YOR175C, Q08548); CDP-diacylglycerol--glycerol-3-phosphate 3-phosphatidyltransferase (PGS1, YCL004W, P25578); Phosphatidate cytidylyltransferase (CDS1, YBR029C, P38221); Cardiolipin synthase (CRD1, YDL142C, Q07560); Lipase 5 (TGL5, YOR081C, Q12043); Lipase 4 (TGL4, YKR089C, P36165); Phosphatidylglycerophosphatase GEP4, mitochondrial (GEP4, YHR100C, P38812); Taz1p (N1NWI7); Cld1p (N1P9W4); Mitochondrial distribution and morphology protein 35 (MDM35, YKL053C-A, O60200); Mitochondrial distribution and morphology protein 10 (MDM10, YAL010C, P18409); Maintenance of mitochondrial morphology protein 1 (MMM1, YLL006W, P41800); Mitochondrial distribution and morphology protein 34 (MDM34, YGL219C, P53083); Phosphatidate cytidylyltransferase, mitochondrial (TAM41, YGR046W, P53230); Protein UPS1, mitochondrial (UPS1, YLR193C, Q05776); Lysophosphatidic acid:oleoyl-CoA acyltransferase 1 (LOA1, YPR139C, Q06508); Mitochondrial distribution and morphology protein 12 (MDM12, YOL009C, Q92328)

## Metabolites
Coenzyme A; Glycerol 3-phosphate; Pyrophosphate; LPA(16:0/0:0); Cytidine triphosphate; Palmityl-CoA; Dihydroxyacetone phosphate; Cytidine monophosphate; NADPH; NADP; hexadec-2-enoyl-CoA; palmitoyl-CoA; hydron; water; phosphate; PA(16:0/16:1(9Z)); CL(10:0/18:1(11Z)/18:1(11Z)/24:1(9Z)); 1-MLCL(0:0/16:0/16:0/16:0); 2-MLCL(16:0/16:0/16:0/0:0); CDP-DG(10:0/18:1(11Z)); CDP-DG(18:1(11Z)/24:1(9Z)); PA(10:0/18:1(11Z)); PGP(16:0/16:0); PG(16:0/16:0); Glycerone phosphate

## Reactions of these enzymes among the pathway's metabolites
1. PA(10:0/18:1(11Z)) + Hydrogen Ion + Cytidine triphosphate => Pyrophosphate + CDP-DG(10:0/18:1(11Z)); enzyme: Phosphatidate cytidylyltransferase (CDS1), Phosphatidate cytidylyltransferase, mitochondrial (TAM41)
2. CDP-DG(10:0/18:1(11Z)) + Glycerol 3-phosphate => PGP(16:0/16:0) + Hydrogen Ion + Cytidine monophosphate; enzyme: CDP-diacylglycerol--glycerol-3-phosphate 3-phosphatidyltransferase (PGS1)
3. PGP(16:0/16:0) + water => phosphate + PG(16:0/16:0); enzyme: Phosphatidylglycerophosphatase GEP4, mitochondrial (GEP4)
4. PG(16:0/16:0) + CDP-DG(18:1(11Z)/24:1(9Z)) => Cytidine monophosphate + Hydrogen Ion + CL(10:0/18:1(11Z)/18:1(11Z)/24:1(9Z)); enzyme: Cardiolipin synthase (CRD1)
5. CL(10:0/18:1(11Z)/18:1(11Z)/24:1(9Z)) => 1-MLCL(0:0/16:0/16:0/16:0); enzyme: Cld1p (N1P9W4)
6. 2-MLCL(16:0/16:0/16:0/0:0) => CL(10:0/18:1(11Z)/18:1(11Z)/24:1(9Z)); enzyme: Taz1p (N1NWI7)

Pathway: Cardiolipin Biosynthesis CL(10:0/18:1(11Z)/18:1(11Z)/24:1(9Z)) (PW005700)